Path2Models BMID000000140596: Biosynthesis of vancomycin group antibiotics
Organism: Olsenella uli (strain ATCC 49627 / DSM 7084 / CIP 109912 / JCM 12494 / VPI D76D-27C)
1 reaction and 2 genes.
The model assigns no subsystems; reactions are grouped by the KEGG pathway of their KEGG reaction, so a group may be only a fragment of its pathway. Arrows are two-way because the pipeline did not curate directions.

- H2O + dTDP-4-dehydro-6-deoxy-alpha-D-glucose <=> dTDP-alpha-D-glucose in the intracellular. dTDPglucose 4,6-hydro-lyase (EC 4.2.1.46), encoded by rfbB [Olsu_0599] or MetaCyc_GHMD_609_MONOMER. KEGG R06513.